One subsystem of A_muciniphila_BAA835 (cumbof/muODE), a genome-scale metabolic model of an organism or community that the file does not name: 5 reactions and 3 genes.

- NAD + L-Threonine => H+ + NADH + L-2-Amino-acetoacetate in the cytosol. L-Threonine:NAD+ oxidoreductase (EC 1.1.1.103), encoded by NC_010655_1_234.
- H2O + O2 + Tyramine => H2O2 + NH3 + 4-Hydroxyphenylacetaldehyde in the cytosol. Tyramine:oxygen oxidoreductase(deaminating)(flavin-containing) (EC 1.4.3.4), encoded by NC_010655_1_1492 or NC_010655_1_769.
- H2O + O2 + Aminoacetone => H2O2 + NH3 + 2-Oxopropanal in the cytosol. Aminoacetone:oxygen oxidoreductase(deaminating)(flavin-containing) (EC 1.4.3.4), encoded by NC_010655_1_1492 or NC_010655_1_769.
- H2O + O2 + Phenethylamine => H2O2 + NH3 + alpha-Tolualdehyde in the cytosol. Phenethylamine:oxygen oxidoreductase (deaminating) (EC 1.4.3.4), encoded by NC_010655_1_1492 or NC_010655_1_769.
- H2O + O2 + Dopamine => H2O2 + NH3 + Protocatechuatealdehyde in the cytosol. 4-(2-Aminoethyl)-1,2-benzenediol:oxygen oxidoreductase(deaminating)(flavin-containing) (EC 1.4.3.4), encoded by NC_010655_1_1492 or NC_010655_1_769.

Genes: NC_010655_1_234, NC_010655_1_1492, NC_010655_1_769

Subsystem: L-threonine degradation III (to methylglyoxal)